One subsystem of Lactobacillus paracasei subsp. tolerans Lpl7 (Tjmoutinho/Lactobacillus), a genome-scale metabolic model of Lacticaseibacillus paracasei subsp. tolerans Lpl7: 4 reactions and 3 genes.
The model file names no subsystems; reactions are grouped by the subsystem or pathway that their identifiers have in BiGG, VMH, KEGG or MetaCyc, so a group may be only a fragment of its pathway.

- Palmitoyl-CoA + Retinol ⇌ CoA + Retinol palmitate in the cytosol. Palmitoyl-CoA:retinol O-acyltransferase (EC 2.3.1.76), encoded by 1256230_._3_._peg_._818.
- Retinol + Acyl-CoA ⇌ CoA + H+ + Retinyl ester in the cytosol. Acyl-CoA:retinol O-acyltransferase (EC 2.3.1.76), encoded by 1256230_._3_._peg_._818.
- NAD + Retinol ⇌ NADH + H+ + Retinal in the cytosol. Retinol:NAD+ oxidoreductase (EC 1.1.1.1, 1.1.1.105), encoded by 1256230_._3_._peg_._1342 or 1256230_._3_._peg_._1544.
- Palmitoyl-CoA + 11-cis-Retinol ⇌ CoA + 11-cis-Retinyl palmitate in the cytosol. Palmitoyl-CoA:retinol O-acyltransferase (EC 2.3.1.76), encoded by 1256230_._3_._peg_._818.

Genes: 1256230_._3_._peg_._818, 1256230_._3_._peg_._1342, 1256230_._3_._peg_._1544

Subsystem: Retinol metabolism